One subsystem of Path2Models BMID000000140514, a genome-scale metabolic model of Exiguobacterium sibiricum (strain DSM 17290 / JCM 13490 / 255-15): 1 reaction and 4 genes.
The model assigns no subsystems; reactions are grouped by the KEGG pathway of their KEGG reaction, so a group may be only a fragment of its pathway. Arrows are two-way because the pipeline did not curate directions.

1. Acetyl-CoA:carbon-dioxide ligase (ADP-forming), EC 6.4.1.2
   H(+) + malonyl-CoA(5-) + ADP + phosphate <-> acetyl-CoA(4-) + ATP + bicarbonate  (intracellular)
   Genes: accB or accC or EXIG_RS11295 or accD

Genes: accB, accC, EXIG_RS11295, accD

Subsystem: Tetracycline biosynthesis